Pathway: Fatty acid metabolism - Peribacillus sp. RS7
KEGG pathway perr01212
Organism: Peribacillus sp. RS7 (Prokaryotes > Bacteria > Bacilli > Peribacillus)
Derived from the reference map by orthology, which does not show that the pathway is active here.
Only part of this genome's gene assignments is listed here.
Class: Pathway map

Reactions:
* Acetyl-[acyl-carrier protein] + Malonyl-[acyl-carrier protein] => Acetoacetyl-[acp]. Acetyl-[acyl-carrier protein] + Malonyl-[acyl-carrier protein] <=> Acetoacetyl-[acp] + CO2 + Acyl-carrier protein (R04355, EC 2.3.1.179). Catalysed by 3-oxoacyl-[acyl-carrier-protein] synthase II: fabF (ACDZ29_16835).
* Butyryl-[acp] + Malonyl-[acyl-carrier protein] => 3-Oxohexanoyl-[acp]. Butyryl-[acp] + Malonyl-[acyl-carrier protein] <=> 3-Oxohexanoyl-[acp] + CO2 + Acyl-carrier protein (R04952, EC 2.3.1.179). Catalysed by 3-oxoacyl-[acyl-carrier-protein] synthase II: fabF.
* Hexanoyl-[acp] + Malonyl-[acyl-carrier protein] => 3-Oxooctanoyl-[acp]. Hexanoyl-[acp] + Malonyl-[acyl-carrier protein] <=> 3-Oxooctanoyl-[acp] + CO2 + Acyl-carrier protein (R04957, EC 2.3.1.179). Catalysed by 3-oxoacyl-[acyl-carrier-protein] synthase II: fabF.
* Octanoyl-[acp] + Malonyl-[acyl-carrier protein] => 3-Oxodecanoyl-[acp]. Octanoyl-[acp] + Malonyl-[acyl-carrier protein] <=> 3-Oxodecanoyl-[acp] + CO2 + Acyl-carrier protein (R04960, EC 2.3.1.179). Catalysed by 3-oxoacyl-[acyl-carrier-protein] synthase II: fabF.
* Decanoyl-[acp] + Malonyl-[acyl-carrier protein] => 3-Oxododecanoyl-[acp]. Decanoyl-[acp] + Malonyl-[acyl-carrier protein] <=> 3-Oxododecanoyl-[acp] + CO2 + Acyl-carrier protein (R04963, EC 2.3.1.179). Catalysed by 3-oxoacyl-[acyl-carrier-protein] synthase II: fabF.
* Dodecanoyl-[acyl-carrier protein] + Malonyl-[acyl-carrier protein] => 3-Oxotetradecanoyl-[acp]. Dodecanoyl-[acyl-carrier protein] + Malonyl-[acyl-carrier protein] <=> 3-Oxotetradecanoyl-[acp] + CO2 + Acyl-carrier protein (R04726, EC 2.3.1.179). Catalysed by 3-oxoacyl-[acyl-carrier-protein] synthase II: fabF.
* Tetradecanoyl-[acp] + Malonyl-[acyl-carrier protein] => 3-Oxohexadecanoyl-[acp]. Tetradecanoyl-[acp] + Malonyl-[acyl-carrier protein] <=> 3-Oxohexadecanoyl-[acp] + CO2 + Acyl-carrier protein (R04968, EC 2.3.1.179). Catalysed by 3-oxoacyl-[acyl-carrier-protein] synthase II: fabF.
* Acetyl-CoA => Malonyl-CoA. ATP + Acetyl-CoA + HCO3- <=> ADP + Orthophosphate + Malonyl-CoA (R00742, EC 6.4.1.2). Catalysed by acetyl-CoA carboxylase, biotin carboxylase subunit: accC (ACDZ29_00725).
* Hexadecanoyl-[acp] => 3-Oxostearoyl-[acp]. Hexadecanoyl-[acp] + Malonyl-[acyl-carrier protein] <=> 3-Oxostearoyl-[acp] + Acyl-carrier protein + CO2 (R07762, EC 2.3.1.179). Catalysed by 3-oxoacyl-[acyl-carrier-protein] synthase II: fabF.
